One subsystem of AGORA2 Mycobacterium avium subsp paratuberculosis MAP4, a genome-scale metabolic model of Mycobacterium avium subsp paratuberculosis MAP4, version 2.01: 3 reactions and 16 genes.
Reactions are grouped by the subsystem they have in other AGORA2 strains.

1. Superoxide Dismutase, EC 1.15.1.1
   2 H+ + 2 superoxide => Hydrogen peroxide + O2  (cytoplasm)
   Genes: MAP4_RS21915 or MAP4_RS08470 or MAP4_RS20125 or WP_010948769.1 or WP_003873788.1
   KEGG R00275; MetaNetX MNXR104498

2. hydrogen peroxide reductase (thioredoxin), EC 1.11.1.7
   Hydrogen peroxide + Reduced thioredoxin => 2 H2O + Oxidized thioredoxin  (cytoplasm)
   Genes: MAP4_RS13215 or MAP4_RS16030
   MetaNetX MNXR84323

3. Hydrogen-Peroxide:Hydrogen-Peroxide Oxidoreductase Ec:1.11.1.6
   2 Hydrogen peroxide => 2 H2O + O2  (cytoplasm)
   Genes: MAP4_RS02695 or MAP4_RS05335 or WP_003879136.1 or MAP4_RS00425 or WP_003874051.1 or MAP4_RS10520 or MAP4_RS00430 or WP_010949331.1 or MAP4_RS10820 or MAP4_RS02695 or MAP4_RS05335 or WP_003879136.1 or MAP4_RS00425 or WP_003874051.1 or MAP4_RS10520 or MAP4_RS00430 or WP_010949331.1 or MAP4_RS10820
   MetaNetX MNXR1045

Subsystem: ROS detoxification